One subsystem of C_acetobutylicum (DriesClose/Validation-PaRMMoSaHN), a genome-scale metabolic model of an organism or community that the file does not name: 3 reactions and 5 genes.

reaction | equation | compartment | EC | gene rule | PMID
(R)-Lactate:NAD+ oxidoreductase | NAD + D-Lactate <-> H+ + Pyruvate + NADH | cytosol | 1.1.1.28 | BCPNCO_08010 or BCPNCO_13810 | -
L-Alanine:2-oxoglutarate aminotransferase | 2-Oxoglutarate + L-Alanine <-> Pyruvate + L-Glutamate | cytosol | 2.6.1.2 | BCPNCO_02110 or BCPNCO_12185 | -
L-Glutamate:NAD+ oxidoreductase (deaminating) | H2O + NAD + L-Glutamate <-> H+ + NH3 + NADH + 2-Oxoglutarate | cytosol | 1.4.1.3 | BCPNCO_03940 | -

Subsystem: L-alanine degradation II (to D-lactate)